One subsystem of KBase model GCF_000973505.1, a genome-scale metabolic model of Blochmannia endosymbiont of Polyrhachis (Hedomyrma) turneri: 4 reactions.
The model file names no subsystems; reactions are grouped by the subsystem or pathway that their identifiers have in BiGG, VMH, KEGG or MetaCyc, so a group may be only a fragment of its pathway.

1. isocitrate glyoxylate-lyase (succinate-forming), EC 4.1.3.1
   Isocitrate -> Succinate + Glyoxalate  (cytosol)
   KEGG R00479

2. glycine synthase, EC 1.4.4.2, 1.8.1.4, 2.1.2.10
   NADH + CO2 + NH3 + 5-10-Methylenetetrahydrofolate -> NAD + Glycine + Tetrahydrofolate  (cytosol)
   KEGG R01221

3. glycolaldehyde:NAD+ oxidoreductase, EC 1.2.1.21
   H2O + NAD + Glycolaldehyde -> NADH + 2 H+ + Glycolate  (cytosol)
   KEGG R01333

4. Glycolate:oxygen 2-oxidoreductase, EC 1.1.3.15
   O2 + Glycolate -> H2O2 + Glyoxalate  (cytosol)
   KEGG R00475

Subsystem: Glyoxylate and dicarboxylate metabolism